Pathway: Metabolic pathways - Mycolicibacterium farcinogenes (part 4 of 9)
KEGG pathway mfg01100
Organism: Mycolicibacterium farcinogenes (Prokaryotes > Bacteria > Actinomycetota > Mycolicibacterium)
Genes are placed on KEGG's reference pathway by orthology. The organism may not use every step.

## Pyruvate oxidation, pyruvate => acetyl-CoA (module M00307, complete in this genome)
3) [Dihydrolipoyllysine-residue acetyltransferase] S-acetyldihydrolipoyllysine => Acetyl-CoA + Enzyme N6-(dihydrolipoyl)lysine. Acetyl-CoA + Enzyme N6-(dihydrolipoyl)lysine <=> CoA + [Dihydrolipoyllysine-residue acetyltransferase] S-acetyldihydrolipoyllysine (R02569, EC 2.3.1.12). Catalysed by pyruvate dehydrogenase E2 component (dihydrolipoyllysine-residue acetyltransferase): sucB (K6L26_13355).
* Alternative to steps 1-3: Pyruvate <=> Acetyl-CoA. Pyruvate + CoA + NAD+ <=> Acetyl-CoA + CO2 + NADH + H+ (R00209, EC 1.2.1.104). Catalysed by pyruvate dehydrogenase E1 component: aceE; dihydrolipoyl dehydrogenase: lpdA; pyruvate dehydrogenase E2 component (dihydrolipoyllysine-residue acetyltransferase): sucB. Alternatively: 2 Reduced ferredoxin + Acetyl-CoA + CO2 + 2 H+ <=> 2 Oxidized ferredoxin + Pyruvate + CoA (R01196, EC 1.2.7.11). Catalysed by 2-oxoglutarate/2-oxoacid ferredoxin oxidoreductase subunit alpha: K6L26_12030; 2-oxoglutarate/2-oxoacid ferredoxin oxidoreductase subunit beta: K6L26_12035.
4) Enzyme N6-(dihydrolipoyl)lysine <=> Enzyme N6-(lipoyl)lysine. Reaction R07618 (lpdA), as in step 6 of module M00009.

## Phosphatidylethanolamine (PE) biosynthesis, PA => PS => PE (module M00093, complete in this genome)
1) Phosphatidate <=> CDP-diacylglycerol. CTP + Phosphatidate <=> Diphosphate + CDP-diacylglycerol (R01799, EC 2.7.7.41). Catalysed by phosphatidate cytidylyltransferase: K6L26_20250.
2) CDP-diacylglycerol <=> Phosphatidylserine. CDP-diacylglycerol + L-Serine <=> CMP + Phosphatidylserine (R01800, EC 2.7.8.8). Catalysed by CDP-diacylglycerol---serine O-phosphatidyltransferase: pssA (K6L26_27280).
3) Phosphatidylserine <=> Phosphatidylethanolamine. Phosphatidylserine <=> Phosphatidylethanolamine + CO2 (R02055, EC 4.1.1.65). Catalysed by phosphatidylserine decarboxylase: K6L26_27275.

## GDP-Man biosynthesis, Fru-6P => GDP-Man (module M01000, complete in this genome)
1) D-Fructose 6-phosphate <=> D-Mannose 6-phosphate. D-Mannose 6-phosphate <=> D-Fructose 6-phosphate (R00772, EC 5.3.1.8). Catalysed by mannose-6-phosphate isomerase: manA (K6L26_23165).
2) D-Mannose 6-phosphate <=> D-Mannose 1-phosphate (R01818, EC 5.4.2.8). Catalysed by phosphomannomutase: K6L26_23175, K6L26_23800.
3) D-Mannose 1-phosphate <=> GDP-mannose. GTP + D-Mannose 1-phosphate <=> Diphosphate + GDP-mannose (R00885, EC 2.7.7.13). Catalysed by mannose-1-phosphate guanylyltransferase: K6L26_23215.

## Phosphate acetyltransferase-acetate kinase pathway, acetyl-CoA => acetate (module M00579, complete in this genome)
1) Acetyl-CoA <=> Acetyl phosphate. Acetyl-CoA + Orthophosphate <=> CoA + Acetyl phosphate (R00230, EC 2.3.1.8). Catalysed by phosphate acetyltransferase: pta (K6L26_27980).
2) Acetyl phosphate <=> Acetate. ATP + Acetate <=> ADP + Acetyl phosphate (R00315, EC 2.7.2.1). Catalysed by acetate kinase: K6L26_27975.

## GDP-L-Fuc biosynthesis, GDP-Man => GDP-L-Fuc (module M01016, complete in this genome)
1) GDP-mannose <=> GDP-4-dehydro-6-deoxy-D-mannose. GDP-mannose <=> GDP-4-dehydro-6-deoxy-D-mannose + H2O (R00888, EC 4.2.1.47). Catalysed by GDPmannose 4,6-dehydratase: gmd (K6L26_23305).
2) GDP-4-dehydro-6-deoxy-D-mannose <=> GDP-L-fucose. GDP-L-fucose + NADP+ <=> GDP-4-dehydro-6-deoxy-D-mannose + NADPH + H+ (R05692, EC 1.1.1.271). Catalysed by GDP-L-fucose synthase: K6L26_23300.

## UDP-Galf biosynthesis, UDP-Glc => UDP-Galf (module M01004, complete in this genome)
1) UDP-glucose <=> UDP-alpha-D-galactose (R00291, EC 5.1.3.2). Catalysed by UDP-glucose 4-epimerase: K6L26_04675, K6L26_26870.
2) UDP-alpha-D-galactose <=> UDP-alpha-D-galactofuranose (R00505, EC 5.4.99.9). Catalysed by UDP-galactopyranose mutase: glf (K6L26_02860).

## Meromycolic acid biosynthesis, initiation and elongation FAS II (KasA and KasB) (module M00886, partly present)
1) Acetyl-CoA <=> Malonyl-CoA. Reaction R00742 (K6L26_22840, K6L26_23405, K6L26_13120), as in step 1 of module M00082.
2) Malonyl-CoA + Acyl-carrier protein <=> Malonyl-[acyl-carrier protein]. Reaction R01626 (K6L26_13140, K6L26_25710, K6L26_11430), as in step 2 of module M00082.
3) Long-chain acyl-CoA + Malonyl-[acyl-carrier protein] => Long-chain 3-oxoacyl-[acyl-carrier protein]. Reaction R13257. No gene is listed for this step.
4) From the product of step 2: Long-chain acyl-[acyl-carrier protein] + Malonyl-[acyl-carrier protein] => Long-chain 3-oxoacyl-[acyl-carrier protein]. Long-chain acyl-[acyl-carrier protein] + Malonyl-[acyl-carrier protein] <=> Long-chain 3-oxoacyl-[acyl-carrier protein] + CO2 + Acyl-carrier protein (R13258, EC 2.3.1.293). Catalysed by meromycolic acid 3-oxoacyl-[acyl-carrier protein] synthase I: K6L26_13130.
5) Long-chain 3-oxoacyl-[acyl-carrier protein] => Long-chain (3R)-3-hydroxyacyl-[acyl-carrier protein]. Long-chain (3R)-3-hydroxyacyl-[acyl-carrier protein] + NADP+ <=> Long-chain 3-oxoacyl-[acyl-carrier protein] + NADPH + H+ (R13259, EC 1.1.1.-). Catalysed by meromycolic acid 3-oxoacyl-[acyl-carrier protein] reductase: K6L26_17725.
6) Long-chain (3R)-3-hydroxyacyl-[acyl-carrier protein] => Long-chain trans-2-enoyl-[acyl-carrier protein]. Long-chain (3R)-3-hydroxyacyl-[acyl-carrier protein] <=> Long-chain trans-2-enoyl-[acyl-carrier protein] + H2O (R13260, EC 4.2.1.-). Catalysed by meromycolic acid (3R)-3-hydroxyacyl-[acyl-carrier protein] dehydratase HadA: hadA (K6L26_25820); meromycolic acid (3R)-3-hydroxyacyl-[acyl-carrier protein] dehydratase HadB: hadB (K6L26_25815); meromycolic acid (3R)-3-hydroxyacyl-[acyl-carrier protein] dehydratase HadAB: K6L26_01765.
7) Long-chain trans-2-enoyl-[acyl-carrier protein] => Long-chain acyl-[acyl-carrier protein]. Long-chain acyl-[acyl-carrier protein] + NAD+ <=> Long-chain trans-2-enoyl-[acyl-carrier protein] + NADH + H+ (R13261, EC 1.3.1.118). Catalysed by meromycolic acid enoyl-[acyl-carrier protein] reductase: fabI (K6L26_17720).
8) From the product of step 2: Very-long-chain acyl-[acyl-carrier protein] + Malonyl-[acyl-carrier protein] => Very-long-chain 3-oxoacyl-[acyl-carrier protein]. Very-long-chain acyl-[acyl-carrier protein] + Malonyl-[acyl-carrier protein] <=> Very-long-chain 3-oxoacyl-[acyl-carrier protein] + CO2 + Acyl-carrier protein (R13262, EC 2.3.1.293). Catalysed by meromycolic acid 3-oxoacyl-[acyl-carrier protein] synthase I: K6L26_13130.
9) Very-long-chain 3-oxoacyl-[acyl-carrier protein] => Very-long-chain (3R)-3-hydroxyacyl-[acyl-carrier protein]. Very-long-chain (3R)-3-hydroxyacyl-[acyl-carrier protein] + NADP+ <=> Very-long-chain 3-oxoacyl-[acyl-carrier protein] + NADPH + H+ (R13263, EC 1.1.1.-). Catalysed by meromycolic acid 3-oxoacyl-[acyl-carrier protein] reductase: K6L26_17725.
10) Very-long-chain (3R)-3-hydroxyacyl-[acyl-carrier protein] => Very-long-chain trans-2-enoyl-[acyl-carrier protein]. Very-long-chain (3R)-3-hydroxyacyl-[acyl-carrier protein] <=> Very-long-chain trans-2-enoyl-[acyl-carrier protein] + H2O (R13264, EC 4.2.1.-). Catalysed by meromycolic acid (3R)-3-hydroxyacyl-[acyl-carrier protein] dehydratase HadA: hadA; meromycolic acid (3R)-3-hydroxyacyl-[acyl-carrier protein] dehydratase HadB: hadB; meromycolic acid (3R)-3-hydroxyacyl-[acyl-carrier protein] dehydratase HadAB: K6L26_01765.
11) Very-long-chain trans-2-enoyl-[acyl-carrier protein] => Very-long-chain acyl-[acyl-carrier protein]. Very-long-chain acyl-[acyl-carrier protein] + NAD+ <=> Very-long-chain trans-2-enoyl-[acyl-carrier protein] + NADH + H+ (R13265, EC 1.3.1.118). Catalysed by meromycolic acid enoyl-[acyl-carrier protein] reductase: fabI.
12) From the product of step 2: Ultra-long-chain mono-unsaturated acyl-[acyl-carrier protein] + Malonyl-[acyl-carrier protein] <=> Ultra-long-chain mono-unsaturated 3-oxo-fatty acyl-[acyl-carrier protein]. Ultra-long-chain mono-unsaturated acyl-[acyl-carrier protein] + Malonyl-[acyl-carrier protein] <=> Ultra-long-chain mono-unsaturated 3-oxo-fatty acyl-[acyl-carrier protein] + CO2 + Acyl-carrier protein (R13266, EC 2.3.1.293). Catalysed by meromycolic acid 3-oxoacyl-[acyl-carrier protein] synthase I: K6L26_13130.
13) Ultra-long-chain mono-unsaturated 3-oxo-fatty acyl-[acyl-carrier protein] <=> Ultra-long-chain mono-unsaturated (3R)-3-hydroxyacyl-[acyl-carrier protein]. Ultra-long-chain mono-unsaturated (3R)-3-hydroxyacyl-[acyl-carrier protein] + NADP+ <=> Ultra-long-chain mono-unsaturated 3-oxo-fatty acyl-[acyl-carrier protein] + NADPH + H+ (R13267, EC 1.1.1.-). Catalysed by meromycolic acid 3-oxoacyl-[acyl-carrier protein] reductase: K6L26_17725.
14) Ultra-long-chain mono-unsaturated (3R)-3-hydroxyacyl-[acyl-carrier protein] <=> Ultra-long-chain mono-unsaturated trans-2-enoyl-[acyl-carrier protein]. Ultra-long-chain mono-unsaturated (3R)-3-hydroxyacyl-[acyl-carrier protein] <=> Ultra-long-chain mono-unsaturated trans-2-enoyl-[acyl-carrier protein] + H2O (R13268, EC 4.2.1.-). Catalysed by meromycolic acid (3R)-3-hydroxyacyl-[acyl-carrier protein] dehydratase HadA: hadA; meromycolic acid (3R)-3-hydroxyacyl-[acyl-carrier protein] dehydratase HadB: hadB; meromycolic acid (3R)-3-hydroxyacyl-[acyl-carrier protein] dehydratase HadAB: K6L26_01765.
15) Ultra-long-chain mono-unsaturated trans-2-enoyl-[acyl-carrier protein] <=> Ultra-long-chain mono-unsaturated acyl-[acyl-carrier protein]. Ultra-long-chain mono-unsaturated acyl-[acyl-carrier protein] + NAD+ <=> Ultra-long-chain mono-unsaturated trans-2-enoyl-[acyl-carrier protein] + NADH + H+ (R13269, EC 1.3.1.118). Catalysed by meromycolic acid enoyl-[acyl-carrier protein] reductase: fabI.
16) From the product of step 2: Ultra-long-chain di-unsaturated acyl-[acyl-carrier protein] + Malonyl-[acyl-carrier protein] <=> Ultra-long-chain di-unsaturated 3-oxo-fatty acyl-[acyl-carrier protein]. Ultra-long-chain di-unsaturated acyl-[acyl-carrier protein] + Malonyl-[acyl-carrier protein] <=> Ultra-long-chain di-unsaturated 3-oxo-fatty acyl-[acyl-carrier protein] + CO2 + Acyl-carrier protein (R13270, EC 2.3.1.294). Catalysed by meromycolic acid 3-oxoacyl-[acyl-carrier protein] synthase II: K6L26_13125, K6L26_26205.
17) Ultra-long-chain di-unsaturated 3-oxo-fatty acyl-[acyl-carrier protein] <=> Ultra-long-chain di-unsaturated (3R)-3-hydroxyacyl-[acyl-carrier protein]. Ultra-long-chain di-unsaturated (3R)-3-hydroxyacyl-[acyl-carrier protein] + NADP+ <=> Ultra-long-chain di-unsaturated 3-oxo-fatty acyl-[acyl-carrier protein] + NADPH + H+ (R13271, EC 1.1.1.-). Catalysed by meromycolic acid 3-oxoacyl-[acyl-carrier protein] reductase: K6L26_17725.
18) Ultra-long-chain di-unsaturated (3R)-3-hydroxyacyl-[acyl-carrier protein] <=> Ultra-long-chain di-unsaturated trans-2-enoyl-[acyl-carrier protein]. Ultra-long-chain di-unsaturated (3R)-3-hydroxyacyl-[acyl-carrier protein] <=> Ultra-long-chain di-unsaturated trans-2-enoyl-[acyl-carrier protein] + H2O (R13272, EC 4.2.1.-). Catalysed by meromycolic acid (3R)-3-hydroxyacyl-[acyl-carrier protein] dehydratase HadB: hadB; meromycolic acid (3R)-3-hydroxyacyl-[acyl-carrier protein] dehydratase HadC: hadC (K6L26_25810); meromycolic acid (3R)-3-hydroxyacyl-[acyl-carrier protein] dehydratase HadD: K6L26_26860.
19) Ultra-long-chain di-unsaturated trans-2-enoyl-[acyl-carrier protein] <=> Ultra-long-chain di-unsaturated acyl-[acyl-carrier protein]. Ultra-long-chain di-unsaturated acyl-[acyl-carrier protein] + NAD+ <=> Ultra-long-chain di-unsaturated trans-2-enoyl-[acyl-carrier protein] + NADH + H+ (R13273, EC 1.3.1.118). Catalysed by meromycolic acid enoyl-[acyl-carrier protein] reductase: fabI.

## Tetrahydrofolate biosynthesis, GTP => THF (module M00126, partly present)
1) GTP <=> Formamidopyrimidine nucleoside triphosphate. GTP + H2O <=> Formamidopyrimidine nucleoside triphosphate (R00428, EC 3.5.4.16). Catalysed by GTP cyclohydrolase IA: folE (K6L26_04890).
2) Formamidopyrimidine nucleoside triphosphate <=> 2,5-Diaminopyrimidine nucleoside triphosphate. Formamidopyrimidine nucleoside triphosphate + H2O <=> 2,5-Diaminopyrimidine nucleoside triphosphate + Formate (R05046, EC 3.5.4.16). Catalysed by GTP cyclohydrolase IA: folE.
3) 2,5-Diaminopyrimidine nucleoside triphosphate <=> 2,5-Diamino-6-(5'-triphosphoryl-3',4'-trihydroxy-2'-oxopentyl)-amino-4-oxopyrimidine (R05048, EC 3.5.4.16). Catalysed by GTP cyclohydrolase IA: folE.
4) 2,5-Diamino-6-(5'-triphosphoryl-3',4'-trihydroxy-2'-oxopentyl)-amino-4-oxopyrimidine <=> 7,8-Dihydroneopterin 3'-triphosphate. 7,8-Dihydroneopterin 3'-triphosphate + H2O <=> 2,5-Diamino-6-(5'-triphosphoryl-3',4'-trihydroxy-2'-oxopentyl)-amino-4-oxopyrimidine (R04639, EC 3.5.4.16). Catalysed by GTP cyclohydrolase IA: folE.
5) 7,8-Dihydroneopterin 3'-triphosphate <=> Dihydroneopterin phosphate. Reaction R04638. No gene is listed for this step.
6) Dihydroneopterin phosphate <=> 7,8-Dihydroneopterin. Reaction R04621. No gene is listed for this step.
7) 7,8-Dihydroneopterin <=> 6-(Hydroxymethyl)-7,8-dihydropterin. 7,8-Dihydroneopterin <=> Glycolaldehyde + 6-(Hydroxymethyl)-7,8-dihydropterin (R03504, EC 4.1.2.25). Catalysed by 7,8-dihydroneopterin aldolase/epimerase/oxygenase: folB (K6L26_04900).
8) 6-(Hydroxymethyl)-7,8-dihydropterin <=> 6-Hydroxymethyl-7,8-dihydropterin diphosphate. ATP + 6-(Hydroxymethyl)-7,8-dihydropterin <=> AMP + 6-Hydroxymethyl-7,8-dihydropterin diphosphate (R03503, EC 2.7.6.3). Catalysed by 2-amino-4-hydroxy-6-hydroxymethyldihydropteridine diphosphokinase: folK (K6L26_04905).
9) From the product of step 7: 6-(Hydroxymethyl)-7,8-dihydropterin <=> Dihydropteroate. 6-(Hydroxymethyl)-7,8-dihydropterin + 4-Aminobenzoate <=> Dihydropteroate + H2O (R03066, EC 2.5.1.15). Catalysed by dihydropteroate synthase: folP (K6L26_04895), folP (K6L26_09655).
10) From the product of step 8: 6-Hydroxymethyl-7,8-dihydropterin diphosphate <=> Dihydropteroate. 6-Hydroxymethyl-7,8-dihydropterin diphosphate + 4-Aminobenzoate <=> Diphosphate + Dihydropteroate (R03067, EC 2.5.1.15). Catalysed by dihydropteroate synthase: folP.
11) Dihydropteroate <=> Dihydrofolate. ATP + Dihydropteroate + L-Glutamate <=> ADP + Orthophosphate + Dihydrofolate (R02237, EC 6.3.2.12, 6.3.2.17). Catalysed by dihydrofolate synthase / folylpolyglutamate synthase: K6L26_12085.
12) Dihydrofolate <=> Tetrahydrofolate. Tetrahydrofolate + NAD+ <=> Dihydrofolate + NADH + H+ (R00936, EC 1.5.1.3). Catalysed by dihydrofolate reductase: K6L26_19660. Alternatively: Tetrahydrofolate + NADP+ <=> Dihydrofolate + NADPH + H+ (R00939, EC 1.5.1.3). Catalysed by dihydrofolate reductase: K6L26_19660.

## Reductive citrate cycle (Arnon-Buchanan cycle) (module M00173, partly present)
1) Acetyl-CoA <=> Pyruvate. Reaction R01196 (K6L26_12030, K6L26_12035), as in the alternative to steps 1-3 of module M00307.
2) Pyruvate <=> Phosphoenolpyruvate. Reaction R00199 or R00206. No gene is listed for this step.
3) Phosphoenolpyruvate <=> Oxaloacetate. Orthophosphate + Oxaloacetate <=> H2O + Phosphoenolpyruvate + CO2 (R00345, EC 4.1.1.31). Catalysed by phosphoenolpyruvate carboxylase: ppc (K6L26_17975).
* Alternative to steps 2-3: Pyruvate <=> Oxaloacetate. ATP + Pyruvate + HCO3- <=> ADP + Orthophosphate + Oxaloacetate (R00344, EC 6.4.1.1). Catalysed by pyruvate carboxylase: K6L26_20735, K6L26_29370.
4) Oxaloacetate <=> (S)-Malate. Reaction R00342 (K6L26_23415), as in step 10 of module M00009.
5) (S)-Malate <=> Fumarate. Reaction R01082 (K6L26_18600, K6L26_08980), as in step 9 of module M00009.
6) Fumarate <=> Succinate. Reaction R02164 (sdhA, K6L26_29755, K6L26_24125, K6L26_29760, sdhC, K6L26_24115), as in step 8 of module M00009.
7) Succinate <=> Succinyl-CoA. Reaction R00405 (sucD, sucC), as in step 7 of module M00009.
8) Succinyl-CoA <=> 2-Oxoglutarate. Reaction R01197 (K6L26_12030, K6L26_12035), as in the alternative to steps 4-5 of module M00009.
9) 2-Oxoglutarate <=> Isocitrate. Reaction R00267 (K6L26_24250), as in step 3 of module M00009.
10) Isocitrate <=> cis-Aconitate. Reaction R01900 (K6L26_17760), as in step 2 of module M00009.
11) cis-Aconitate <=> Citrate. Reaction R01325 (K6L26_17760), as in step 2 of module M00009.
12) Citrate <=> (3S)-Citryl-CoA. Reaction R01322. No gene is listed for this step.
13) (3S)-Citryl-CoA <=> Oxaloacetate + Acetyl-CoA. Reaction R00354. No gene is listed for this step.

## Cobalamin biosynthesis, aerobic, uroporphyrinogen III => precorrin 2 => cobyrinate a,c-diamide (module M00925, partly present)
1) Uroporphyrinogen III <=> Precorrin 2. Reaction R03194 (cobA, K6L26_26835), as in step 6 of module M00846.
2) Precorrin 2 <=> Precorrin 3A. S-Adenosyl-L-methionine + Precorrin 2 <=> S-Adenosyl-L-homocysteine + Precorrin 3A + H+ (R03948, EC 2.1.1.130). Catalysed by precorrin-2 C20-methyltransferase / precorrin-3B C17-methyltransferase: K6L26_14415.
3) Precorrin 3A <=> Precorrin 3B. Precorrin 3A + Oxygen + NADH + H+ <=> Precorrin 3B + NAD+ + H2O (R05217, EC 1.14.13.83). Catalysed by precorrin-3B synthase: cobG (K6L26_14425).
4) Precorrin 3B <=> Precorrin 4. S-Adenosyl-L-methionine + Precorrin 3B <=> S-Adenosyl-L-homocysteine + Precorrin 4 (R05180, EC 2.1.1.131). Catalysed by precorrin-2 C20-methyltransferase / precorrin-3B C17-methyltransferase: K6L26_14415.
5) Precorrin 4 <=> Precorrin 5. S-Adenosyl-L-methionine + Precorrin 4 <=> S-Adenosyl-L-homocysteine + Precorrin 5 (R05181, EC 2.1.1.133). Catalysed by precorrin-4/cobalt-precorrin-4 C11-methyltransferase: cobM (K6L26_14395).
6) Precorrin 5 <=> Precorrin 6X. Precorrin 6X + Acetate + S-Adenosyl-L-homocysteine <=> Precorrin 5 + S-Adenosyl-L-methionine + H2O (R05219, EC 2.1.1.152). Catalysed by precorrin-6A synthase: cobF (K6L26_07540).
7) Precorrin 6X <=> Precorrin 6Y. Precorrin 6Y + NADP+ <=> Precorrin 6X + NADPH + H+ (R05150, EC 1.3.1.54). Catalysed by precorrin-6A/cobalt-precorrin-6A reductase: K6L26_14400.
8) Precorrin 6Y <=> Precorrin 8X. 2 S-Adenosyl-L-methionine + Precorrin 6Y <=> 2 S-Adenosyl-L-homocysteine + Precorrin 8X + CO2 (R05149, EC 2.1.1.132). Catalysed by precorrin-6B C5,15-methyltransferase / cobalt-precorrin-6B C5,C15-methyltransferase: cbiE (K6L26_14390).
9) Precorrin 8X <=> Hydrogenobyrinate (R05177, EC 5.4.99.61). Catalysed by precorrin-8X/cobalt-precorrin-8 methylmutase: K6L26_14420.
10) Hydrogenobyrinate <=> Hydrogenobyrinate a,c diamide. Hydrogenobyrinate + 2 L-Glutamine + 2 ATP + 2 H2O <=> Hydrogenobyrinate a,c diamide + 2 Orthophosphate + 2 L-Glutamate + 2 ADP (R05224, EC 6.3.5.9). Catalysed by cobyrinic acid a,c-diamide synthase: K6L26_19930.
11) Hydrogenobyrinate a,c diamide <=> Cob(II)yrinate a,c diamide. Hydrogenobyrinate a,c diamide + Cobalt ion + ATP + H2O <=> Cob(II)yrinate a,c diamide + Orthophosphate + ADP + H+ (R05227, EC 6.6.1.2). Catalysed by cobaltochelatase CobN: cobN (K6L26_14430).

## Heme biosynthesis, plants and bacteria, glutamate => heme (module M00121, partly present)
1) L-Glutamate <=> L-Glutamyl-tRNA(Glu). tRNA(Glu) + L-Glutamate + ATP <=> L-Glutamyl-tRNA(Glu) + Diphosphate + AMP (R05578, EC 6.1.1.17). Catalysed by glutamyl-tRNA synthetase: gluQRS (K6L26_03625), gltX (K6L26_20870).
2) L-Glutamyl-tRNA(Glu) <=> (S)-4-Amino-5-oxopentanoate. Reaction R04109 (K6L26_26845), as in step 1 of module M00926.
3) (S)-4-Amino-5-oxopentanoate <=> 5-Aminolevulinate. Reaction R02272 (hemL), as in step 2 of module M00926.
4) 5-Aminolevulinate <=> Porphobilinogen. Reaction R00036 (hemB), as in step 3 of module M00926.
5) Porphobilinogen <=> Hydroxymethylbilane. Reaction R00084 (hemC), as in step 4 of module M00926.
6) Hydroxymethylbilane <=> Uroporphyrinogen III. Reaction R03165 (K6L26_29700, K6L26_26835), as in step 5 of module M00926.
7) Uroporphyrinogen III <=> Coproporphyrinogen III. Reaction R03197 (hemE), as in step 6 of module M00926.
8) Coproporphyrinogen III <=> Protoporphyrinogen IX. Reaction R03220 or R06895. No gene is listed for this step.
9) Protoporphyrinogen IX <=> Protoporphyrin. Protoporphyrinogen IX + 3 Oxygen <=> Protoporphyrin + 3 Hydrogen peroxide (R03222, EC 1.3.3.4). Catalysed by protoporphyrinogen/coproporphyrinogen III oxidase: K6L26_16765, K6L26_19135.
10) Protoporphyrin <=> Heme. Protoporphyrin + Fe2+ <=> Heme + 2 H+ (R00310, EC 4.98.1.1). Catalysed by protoporphyrin/coproporphyrin ferrochelatase: K6L26_17715.

## Riboflavin biosynthesis, plants and bacteria, GTP => riboflavin/FMN/FAD (module M00125, partly present)
1) GTP <=> 2,5-Diamino-6-(5-phospho-D-ribosylamino)pyrimidin-4(3H)-one. GTP + 4 H2O <=> Formate + 2,5-Diamino-6-(5-phospho-D-ribosylamino)pyrimidin-4(3H)-one + 2 Orthophosphate (R00425, EC 3.5.4.25). Catalysed by 3,4-dihydroxy 2-butanone 4-phosphate synthase / GTP cyclohydrolase II: K6L26_18100.
2) 2,5-Diamino-6-(5-phospho-D-ribosylamino)pyrimidin-4(3H)-one <=> 5-Amino-6-(5'-phosphoribosylamino)uracil. 2,5-Diamino-6-(5-phospho-D-ribosylamino)pyrimidin-4(3H)-one + H2O <=> 5-Amino-6-(5'-phosphoribosylamino)uracil + Ammonia (R03459, EC 3.5.4.26). Catalysed by diaminohydroxyphosphoribosylaminopyrimidine deaminase / 5-amino-6-(5-phosphoribosylamino)uracil reductase: ribD (K6L26_18120).
3) 5-Amino-6-(5'-phosphoribosylamino)uracil <=> 5-Amino-6-(5'-phospho-D-ribitylamino)uracil. 5-Amino-6-(5'-phospho-D-ribitylamino)uracil + NADP+ <=> 5-Amino-6-(5'-phosphoribosylamino)uracil + NADPH + H+ (R03458, EC 1.1.1.193). Catalysed by diaminohydroxyphosphoribosylaminopyrimidine deaminase / 5-amino-6-(5-phosphoribosylamino)uracil reductase: ribD.
4) 5-Amino-6-(5'-phospho-D-ribitylamino)uracil <=> 5-Amino-6-(1-D-ribitylamino)uracil. Reaction R07280. No gene is listed for this step.
5) New starting compound: D-Ribulose 5-phosphate <=> L-3,4-Dihydroxybutan-2-one 4-phosphate. D-Ribulose 5-phosphate <=> L-3,4-Dihydroxybutan-2-one 4-phosphate + Formate (R07281, EC 4.1.99.12). Catalysed by 3,4-dihydroxy 2-butanone 4-phosphate synthase / GTP cyclohydrolase II: K6L26_18100.
6) 5-Amino-6-(1-D-ribitylamino)uracil + L-3,4-Dihydroxybutan-2-one 4-phosphate <=> 6,7-Dimethyl-8-(D-ribityl)lumazine. 5-Amino-6-(1-D-ribitylamino)uracil + L-3,4-Dihydroxybutan-2-one 4-phosphate <=> 6,7-Dimethyl-8-(D-ribityl)lumazine + 2 H2O + Orthophosphate (R04457, EC 2.5.1.78). Catalysed by 6,7-dimethyl-8-ribityllumazine synthase: K6L26_02040, ribH (K6L26_18095).
7) 6,7-Dimethyl-8-(D-ribityl)lumazine <=> Riboflavin. 2 6,7-Dimethyl-8-(D-ribityl)lumazine <=> Riboflavin + 5-Amino-6-(1-D-ribitylamino)uracil (R00066, EC 2.5.1.9). Catalysed by riboflavin synthase: K6L26_18105.
8) Riboflavin <=> FMN. ATP + Riboflavin <=> ADP + FMN (R00549, EC 2.7.1.26). Catalysed by riboflavin kinase / FMN adenylyltransferase: K6L26_19750.
9) FMN <=> FAD. ATP + FMN <=> Diphosphate + FAD (R00161, EC 2.7.7.2). Catalysed by riboflavin kinase / FMN adenylyltransferase: K6L26_19750.

## Leucine degradation, leucine => acetoacetate + acetyl-CoA (module M00036, partly present)
1) L-Leucine <=> 4-Methyl-2-oxopentanoate. L-Leucine + 2-Oxoglutarate <=> 4-Methyl-2-oxopentanoate + L-Glutamate (R01090, EC 2.6.1.42). Catalysed by branched-chain amino acid aminotransferase: K6L26_13390.
2) 4-Methyl-2-oxopentanoate + Enzyme N6-(lipoyl)lysine => [Dihydrolipoyllysine-residue (2-methylpropanoyl)transferase] S-(3-methylbutanoyl)dihydrolipoyllysine. 4-Methyl-2-oxopentanoate + Thiamin diphosphate <=> 3-Methyl-1-hydroxybutyl-ThPP + CO2 (R07601, EC 1.2.4.4). Catalysed by 2-oxoisovalerate dehydrogenase E1 component subunit alpha: pdhA (K6L26_11565); 2-oxoisovalerate dehydrogenase E1 component subunit beta: K6L26_11570; 2-oxoisovalerate dehydrogenase E1 component: K6L26_20535. Then: 3-Methyl-1-hydroxybutyl-ThPP + Enzyme N6-(lipoyl)lysine <=> [Dihydrolipoyllysine-residue (2-methylpropanoyl)transferase] S-(3-methylbutanoyl)dihydrolipoyllysine + Thiamin diphosphate (R07602, EC 1.2.4.4). Catalysed by 2-oxoisovalerate dehydrogenase E1 component subunit alpha: pdhA; 2-oxoisovalerate dehydrogenase E1 component subunit beta: K6L26_11570; 2-oxoisovalerate dehydrogenase E1 component: K6L26_20535.
3) [Dihydrolipoyllysine-residue (2-methylpropanoyl)transferase] S-(3-methylbutanoyl)dihydrolipoyllysine <=> 3-Methylbutanoyl-CoA + Enzyme N6-(dihydrolipoyl)lysine. 3-Methylbutanoyl-CoA + Enzyme N6-(dihydrolipoyl)lysine <=> CoA + [Dihydrolipoyllysine-residue (2-methylpropanoyl)transferase] S-(3-methylbutanoyl)dihydrolipoyllysine (R04097, EC 2.3.1.168). Catalysed by 2-oxoisovalerate dehydrogenase E2 component (dihydrolipoyl transacylase): K6L26_11575.
4) Enzyme N6-(dihydrolipoyl)lysine <=> Enzyme N6-(lipoyl)lysine. Reaction R07618 (lpdA), as in step 6 of module M00009.
5) From the product of step 3: 3-Methylbutanoyl-CoA <=> 3-Methylcrotonyl-CoA. 3-Methylbutanoyl-CoA + FAD <=> 3-Methylcrotonyl-CoA + FADH2 (R04095, EC 1.3.8.7). Catalysed by acyl-CoA dehydrogenase: K6L26_00630, K6L26_07490, K6L26_07510, K6L26_07835, K6L26_11015, K6L26_11035, K6L26_11075, K6L26_13975, K6L26_20360, K6L26_22330, K6L26_22380, K6L26_22685, K6L26_27755, K6L26_29145.
6) 3-Methylcrotonyl-CoA <=> 3-Methylglutaconyl-CoA. ATP + 3-Methylcrotonyl-CoA + HCO3- <=> ADP + Orthophosphate + 3-Methylglutaconyl-CoA (R04138, EC 6.4.1.4). Catalysed by 3-methylcrotonyl-CoA carboxylase alpha subunit: K6L26_11545; 3-methylcrotonyl-CoA carboxylase beta subunit: K6L26_11540.
7) 3-Methylglutaconyl-CoA <=> (S)-3-Hydroxy-3-methylglutaryl-CoA. Reaction R02085. No gene is listed for this step.
8) (S)-3-Hydroxy-3-methylglutaryl-CoA <=> Acetoacetate. (S)-3-Hydroxy-3-methylglutaryl-CoA <=> Acetyl-CoA + Acetoacetate (R01360, EC 4.1.3.4). Catalysed by hydroxymethylglutaryl-CoA lyase: K6L26_22370.

## Menaquinone biosynthesis, chorismate (+ polyprenyl-PP) => menaquinol (module M00116, partly present)
1) Chorismate <=> Isochorismate (R01717, EC 5.4.4.2). Catalysed by isochorismate synthase: K6L26_22800.
2) Isochorismate <=> 2-Succinyl-5-enolpyruvyl-6-hydroxy-3-cyclohexene-1-carboxylate. Isochorismate + 2-Oxoglutarate <=> 2-Succinyl-5-enolpyruvyl-6-hydroxy-3-cyclohexene-1-carboxylate + CO2 (R08165, EC 2.2.1.9). Catalysed by 2-succinyl-5-enolpyruvyl-6-hydroxy-3-cyclohexene-1-carboxylate synthase: menD (K6L26_26535).
3) 2-Succinyl-5-enolpyruvyl-6-hydroxy-3-cyclohexene-1-carboxylate <=> (1R,6R)-6-Hydroxy-2-succinylcyclohexa-2,4-diene-1-carboxylate. Reaction R08166. No gene is listed for this step.
4) (1R,6R)-6-Hydroxy-2-succinylcyclohexa-2,4-diene-1-carboxylate <=> 2-Succinylbenzoate. 2-Succinylbenzoate + H2O <=> (1R,6R)-6-Hydroxy-2-succinylcyclohexa-2,4-diene-1-carboxylate (R04031, EC 4.2.1.113). Catalysed by o-succinylbenzoate synthase: K6L26_16000, K6L26_26555.
5) 2-Succinylbenzoate <=> 2-Succinylbenzoyl-CoA. ATP + 2-Succinylbenzoate + CoA <=> AMP + Diphosphate + 2-Succinylbenzoyl-CoA (R04030, EC 6.2.1.26). Catalysed by o-succinylbenzoate---CoA ligase: menE (K6L26_26645).
6) 2-Succinylbenzoyl-CoA <=> 1,4-Dihydroxy-2-naphthoyl-CoA. 2-Succinylbenzoyl-CoA <=> 1,4-Dihydroxy-2-naphthoyl-CoA + H2O (R07263, EC 4.1.3.36). Catalysed by naphthoate synthase: K6L26_26605.
7) 1,4-Dihydroxy-2-naphthoyl-CoA <=> 1,4-Dihydroxy-2-naphthoate. 1,4-Dihydroxy-2-naphthoyl-CoA + H2O <=> 1,4-Dihydroxy-2-naphthoate + CoA (R07262, EC 3.1.2.28). Catalysed by 1,4-dihydroxy-2-naphthoyl-CoA hydrolase: K6L26_15400.
8) 1,4-Dihydroxy-2-naphthoate + all-trans-Polyprenyl diphosphate <=> Demethylmenaquinol. all-trans-Polyprenyl diphosphate + 1,4-Dihydroxy-2-naphthoate <=> Demethylmenaquinol + Diphosphate + CO2 (R10757, EC 2.5.1.74). Catalysed by 1,4-dihydroxy-2-naphthoate polyprenyltransferase: K6L26_26700.
9) Demethylmenaquinol <=> Menaquinol. Demethylmenaquinol + S-Adenosyl-L-methionine <=> Menaquinol + S-Adenosyl-L-homocysteine (R09736, EC 2.1.1.163). Catalysed by demethylmenaquinone methyltransferase / 2-methoxy-6-polyprenyl-1,4-benzoquinol methylase: K6L26_26500.

## Methionine biosynthesis, aspartate => homoserine => methionine (module M00017, partly present)
1) L-Aspartate <=> 4-Phospho-L-aspartate. Reaction R00480 (K6L26_03965), as in step 1 of module M00016.
2) 4-Phospho-L-aspartate <=> L-Aspartate 4-semialdehyde. Reaction R02291 (K6L26_03970), as in step 2 of module M00016.
3) L-Aspartate 4-semialdehyde <=> L-Homoserine. Reaction R01773 (K6L26_10365), as in step 3 of module M00018. Alternatively: Reaction R01775 (K6L26_10365), as in step 3 of module M00018.
4) L-Homoserine <=> O-Succinyl-L-homoserine. Succinyl-CoA + L-Homoserine <=> CoA + O-Succinyl-L-homoserine (R01777, EC 2.3.1.46). Catalysed by homoserine O-acetyltransferase/O-succinyltransferase: K6L26_24260.
5) O-Succinyl-L-homoserine <=> L-Cystathionine. O-Succinyl-L-homoserine + L-Cysteine <=> L-Cystathionine + Succinate (R03260, EC 2.5.1.48). Catalysed by cystathionine gamma-synthase: K6L26_08830.
6) From the product of step 3: L-Homoserine <=> O-Phospho-L-homoserine. Reaction R01771 (thrB), as in step 4 of module M00018.
7) O-Phospho-L-homoserine <=> L-Cystathionine. Reaction R13363. No gene is listed for this step.
8) L-Cystathionine <=> L-Homocysteine. Reaction R01286. No gene is listed for this step.
9) L-Homocysteine <=> L-Methionine. 5-Methyltetrahydrofolate + L-Homocysteine <=> Tetrahydrofolate + L-Methionine (R00946, EC 2.1.1.13). Catalysed by 5-methyltetrahydrofolate--homocysteine methyltransferase: metH (K6L26_14135).

## C5 isoprenoid biosynthesis, non-mevalonate pathway (module M00096, partly present)
1) D-Glyceraldehyde 3-phosphate + Pyruvate <=> 1-Deoxy-D-xylulose 5-phosphate. Pyruvate + D-Glyceraldehyde 3-phosphate <=> 1-Deoxy-D-xylulose 5-phosphate + CO2 (R05636, EC 2.2.1.7). Catalysed by 1-deoxy-D-xylulose-5-phosphate synthase: dxs (K6L26_19165).
2) 1-Deoxy-D-xylulose 5-phosphate <=> 2-C-Methyl-D-erythritol 4-phosphate. 2-C-Methyl-D-erythritol 4-phosphate + NADP+ <=> 1-Deoxy-D-xylulose 5-phosphate + NADPH + H+ (R05688, EC 1.1.1.267). Catalysed by 1-deoxy-D-xylulose-5-phosphate reductoisomerase: dxr (K6L26_20080).
3) 2-C-Methyl-D-erythritol 4-phosphate <=> 4-(Cytidine 5'-diphospho)-2-C-methyl-D-erythritol. 2-C-Methyl-D-erythritol 4-phosphate + CTP <=> 4-(Cytidine 5'-diphospho)-2-C-methyl-D-erythritol + Diphosphate (R05633, EC 2.7.7.60). Catalysed by 2-C-methyl-D-erythritol 4-phosphate cytidylyltransferase: ispD (K6L26_05035).
4) 4-(Cytidine 5'-diphospho)-2-C-methyl-D-erythritol <=> 2-Phospho-4-(cytidine 5'-diphospho)-2-C-methyl-D-erythritol. 4-(Cytidine 5'-diphospho)-2-C-methyl-D-erythritol + ATP <=> 2-Phospho-4-(cytidine 5'-diphospho)-2-C-methyl-D-erythritol + ADP (R05634, EC 2.7.1.148). Catalysed by 4-diphosphocytidyl-2-C-methyl-D-erythritol kinase: K6L26_08120.
5) 2-Phospho-4-(cytidine 5'-diphospho)-2-C-methyl-D-erythritol <=> 2-C-Methyl-D-erythritol 2,4-cyclodiphosphate. 2-Phospho-4-(cytidine 5'-diphospho)-2-C-methyl-D-erythritol <=> 2-C-Methyl-D-erythritol 2,4-cyclodiphosphate + CMP (R05637, EC 4.6.1.12). Catalysed by 2-C-methyl-D-erythritol 2,4-cyclodiphosphate synthase: ispF (K6L26_05040).
